Nucleotide Salvage Pathway in an organism or community that the file does not name
Subsystem of SRR9274807.asm1 (Gibbons-Lab/2021_microbiome_course_data), a genome-scale metabolic model of an organism or community that the file does not name. It holds 83 reactions and 44 genes.
The model file names no subsystems; reactions are grouped by the subsystem or pathway that their identifiers have in BiGG, VMH, KEGG or MetaCyc, so a group may be only a fragment of its pathway.

1. Adenine deaminase (ADD), EC 3.5.4.2
   Adenine + H2O + H+ -> Hypoxanthine + Ammonium  (cytosol)
   Genes: k141_68_42
   Rhea 23688, 23689; KEGG R01244; MetaNetX MNXR95443

2. Hypoxanthine phosphoribosyltransferase (Hypoxanthine) (HXPRT), EC 2.4.2.8
   Hypoxanthine + 5-Phospho-alpha-D-ribose 1-diphosphate -> IMP + Diphosphate  (cytosol)
   Genes: k141_17_126
   Rhea 17973, 17974; KEGG R01132; MetaNetX MNXR100752

3. Purine-nucleoside phosphorylase (Inosine) (PUNP5), EC 2.4.2.1, 2.4.2.15
   Inosine + Phosphate <-> Hypoxanthine + Alpha-D-Ribose 1-phosphate  (cytosol)
   Rhea 27646, 27647; KEGG R01863; MetaNetX MNXR103347

4. Purine-nucleoside phosphorylase (Deoxyinosine) (PUNP6), EC 2.4.2.1, 2.4.2.4
   Deoxyinosine + Phosphate <-> 2-Deoxy-D-ribose 1-phosphate + Hypoxanthine  (cytosol)
   Rhea 27750, 27751; KEGG R02748; MetaNetX MNXR103348

5. Thymidine phosphorylase (TMDPP), EC 2.4.2.2, 2.4.2.4
   Phosphate + Thymidine <-> 2-Deoxy-D-ribose 1-phosphate + Thymine  (cytosol)
   Rhea 16037, 16038; KEGG R01570; MetaNetX MNXR104887

6. Pyrimidine-nucleoside phosphorylase (uracil) (PYNP2r), EC 2.4.2.2, 2.4.2.3
   Phosphate + Uridine <-> Alpha-D-Ribose 1-phosphate + Uracil  (cytosol)
   Rhea 24388, 24389; KEGG R01876; MetaNetX MNXR103377

7. Dihydrouracil dehydrogenase (NAD) (DURADx), EC 1.3.1.1
   5,6-dihydrouracil + Nicotinamide adenine dinucleotide <-> H+ + Nicotinamide adenine dinucleotide - reduced + Uracil  (cytosol)
   Genes: k141_23_14
   Rhea 20189, 20190; KEGG R00977; MetaNetX MNXR97816

8. Uracil phosphoribosyltransferase (UPPRT), EC 2.4.2.9
   5-Phospho-alpha-D-ribose 1-diphosphate + Uracil -> Diphosphate + UMP  (cytosol)
   Genes: k141_29_15
   Rhea 13017, 13018; KEGG R00966; MetaNetX MNXR105142

9. UMP kinase (UMPK), EC 2.7.4.14, 2.7.4.22, 2.7.4.4
   ATP + UMP <-> ADP + UDP  (cytosol)
   Genes: k141_5_22 or k141_7_22 or (k141_5_22 and k141_7_22)
   Rhea 24400, 24401; KEGG R00158; MetaNetX MNXR105118

10. Adenylate kinase (ADK1), EC 2.7.4.3
   AMP + ATP <-> 2 ADP  (cytosol)
   Genes: k141_17_48
   Rhea 12973, 12974; KEGG R00127; MetaNetX MNXR95450

11. Adentylate kinase (GTP) (ADK3), EC 2.7.4.10, 2.7.4.4
   AMP + GTP <-> ADP + GDP  (cytosol)
   Genes: k141_17_48
   Rhea 29863, 29864; MetaNetX MNXR95452

12. Adenylate cyclase (ADNCYC), EC 4.6.1.1
   ATP -> CAMP + Diphosphate  (cytosol)
   Genes: k141_48_64
   Rhea 15389, 15390; KEGG R00089; MetaNetX MNXR95444

13. 3',5'-cyclic-nucleotide phosphodiesterase (PDE1), EC 3.1.4.17, 3.1.4.53
   CAMP + H2O -> AMP + H+  (cytosol)
   Rhea 25277, 25278; KEGG R00191; MetaNetX MNXR95886

14. Adenosine kinase (ADNK1), EC 2.7.1.20, 2.7.1.74
   Adenosine + ATP -> ADP + AMP + H+  (cytosol)
   Genes: k141_17_48
   Rhea 20824, 20825; KEGG R00185; MetaNetX MNXR95456

15. ADPribose diphosphatase (ADPRDP), EC 3.6.1.13
   ADPribose + H2O -> AMP + 2 H+ + Alpha-D-Ribose 5-phosphate  (cytosol)
   Genes: k141_53_26 or k141_66_12
   MetaNetX MNXR95480

16. Adenine phosphoribosyltransferase (ADPT), EC 2.4.2.7, 2.4.2.8
   Adenine + 5-Phospho-alpha-D-ribose 1-diphosphate -> AMP + Diphosphate  (cytosol)
   Genes: k141_17_126 or k141_7_30
   Rhea 16609, 16610; KEGG R00190; MetaNetX MNXR95482

17. Ap4A synthetase (AP4AS), EC 2.7.7
   2 ATP + H+ -> P1,P4-Bis(5'-adenosyl) tetraphosphate + Diphosphate  (cytosol)
   Genes: k141_17_97
   Rhea 34935, 34936; MetaNetX MNXR95858

18. Ap4A hydrolase (AP4AH), EC 3.6.1.41
   P1,P4-Bis(5'-adenosyl) tetraphosphate + H2O -> 2 ADP + 2 H+  (cytosol)
   Rhea 24252, 24253; KEGG R00125; MetaNetX MNXR95856

19. ATP amine hydrolysis (spontaneous) (ATPHs), EC 3.5.4.17, 3.5.4.18
   ATP + H2O + H+ -> ITP + Ammonium  (cytosol)
   Genes: none (spontaneous)
   Rhea 13037, 13038; KEGG R00088; MetaNetX MNXR96130

20. Adentylate kinase (ITP) (ADK4)
   AMP + ITP <-> ADP + IDP  (cytosol)
   Genes: k141_17_48
   Rhea 29867, 29868; MetaNetX MNXR95453

21. Nucleoside triphosphate pyrophosphorylase (itp) (NTPP9), EC 3.6.1.-, 3.6.1.8, 3.6.1.9
   H2O + ITP -> H+ + IMP + Diphosphate  (cytosol)
   Genes: k141_30_25 or k141_48_119
   Rhea 29399, 29400; KEGG R00720; MetaNetX MNXR102056

22. Cytosine deaminase (CSND), EC 3.5.4.1
   Cytosine + H2O + H+ -> Ammonium + Uracil  (cytosol)
   Genes: k141_14_6 or k141_67_10
   Rhea 20605, 20606; KEGG R00974; MetaNetX MNXR96927

23. Cytidylate kinase (CMP) (CYTK1), EC 2.7.4.14, 2.7.4.25
   ATP + CMP <-> ADP + CDP  (cytosol)
   Genes: k141_7_22
   Rhea 11600, 11601; KEGG R00512; MetaNetX MNXR97047

24. Nucleoside-diphosphate kinase (ATP:CDP) (NDPK3), EC 2.7.4.6
   ATP + CDP <-> ADP + CTP  (cytosol)
   Genes: k141_17_48
   Rhea 25237, 25238; KEGG R00570; MetaNetX MNXR101936

25. Nucleoside-triphosphatase (CTP) (NTP5), EC 3.6.1.15, 3.6.1.5
   CTP + H2O -> CDP + H+ + Phosphate  (cytosol)
   Genes: k141_30_24
   Rhea 29387, 29388; KEGG R00569; MetaNetX MNXR102045

26. Pyruvate kinase(4) (PYK4), EC 2.7.1.40
   CDP + H+ + Phosphoenolpyruvate -> CTP + Pyruvate  (cytosol)
   Genes: k141_66_11
   KEGG R00572; MetaNetX MNXR103373

27. Nucleoside triphosphate pyrophosphorylase (ctp) (NTPP4), EC 3.6.1.65, 3.6.1.8, 3.6.1.9
   CTP + H2O -> CMP + H+ + Diphosphate  (cytosol)
   Genes: k141_68_37
   Rhea 27762, 27763; KEGG R00515; MetaNetX MNXR102053

28. Ribonucleoside triphosphate reductase  CTP (RNTR3), EC 1.17.4.2
   CTP + Reduced thioredoxin -> DCTP + H2O + Oxidized thioredoxin  (cytosol)
   Genes: k141_20_10 or k141_57_58 or (k141_20_10 and k141_20_9)
   KEGG R02022; MetaNetX MNXR104076

29. DCTP deaminase (DCTPD), EC 3.5.4.13
   DCTP + H2O + H+ -> DUTP + Ammonium  (cytosol)
   Genes: k141_14_2
   Rhea 22680, 22681; KEGG R02325; MetaNetX MNXR97201

30. DUTP diphosphatase (DUTPDP), EC 3.6.1.-, 3.6.1.23, 3.6.1.9
   DUTP + H2O -> DUMP + H+ + Diphosphate  (cytosol)
   Genes: k141_11_7 or k141_30_25 or k141_48_119
   Rhea 10248, 10249; KEGG R02100; MetaNetX MNXR97822

31. Thymidylate synthase (TMDS), EC 2.1.1.45
   DUMP + 5,10-Methylenetetrahydrofolate -> 7,8-Dihydrofolate + DTMP  (cytosol)
   Genes: k141_17_109
   Rhea 12104, 12105; KEGG R02101; MetaNetX MNXR104889

32. DTMP kinase (DTMPK), EC 2.7.4.12, 2.7.4.13, 2.7.4.9
   ATP + DTMP <-> ADP + DTDP  (cytosol)
   Genes: k141_65_58
   Rhea 13517, 13518; KEGG R02094; MetaNetX MNXR97804

33. Nucleoside-diphosphate kinase (ATP:dTDP) (NDPK4), EC 2.7.4.6
   ATP + DTDP <-> ADP + DTTP  (cytosol)
   Genes: k141_17_48
   Rhea 27682, 27683; KEGG R02093; MetaNetX MNXR101937

34. Uridylate kinase (dUMP) (URIDK2r), EC 2.7.4.13, 2.7.4.4, 2.7.4.9
   ATP + DUMP <-> ADP + DUDP  (cytosol)
   Genes: k141_5_22 or k141_65_58 or k141_7_22
   Rhea 30655, 30656; KEGG R02098; MetaNetX MNXR105160

35. Nucleoside-diphosphate kinase (ATP:dUDP) (NDPK6), EC 2.7.4.6
   ATP + DUDP <-> ADP + DUTP  (cytosol)
   Genes: k141_17_48
   Rhea 28582, 28583; KEGG R02331; MetaNetX MNXR101938

36. Nucleoside-diphosphate kinase (ATP:dCDP) (NDPK7), EC 2.7.4.6
   ATP + DCDP <-> ADP + DCTP  (cytosol)
   Genes: k141_17_48
   Rhea 27678, 27679; KEGG R02326; MetaNetX MNXR101939

37. Nucleoside triphosphate pyrophosphorylase (dctp) (NTPP3), EC 3.6.1.12, 3.6.1.65, 3.6.1.9
   DCTP + H2O -> DCMP + H+ + Diphosphate  (cytosol)
   Genes: k141_68_37
   Rhea 22636, 22637; KEGG R01668; MetaNetX MNXR97203

38. Cytidylate kinase (dCMP) (CYTK2), EC 2.7.4.13, 2.7.4.14, 2.7.4.25
   ATP + DCMP <-> ADP + DCDP  (cytosol)
   Genes: k141_7_22
   Rhea 25094, 25095; KEGG R01665; MetaNetX MNXR97053

39. Ribonucleoside-triphosphate reductase (CTP) (flavodoxin) (RNTR3c)
   CTP + Flavodoxin (reduced) - obsolete -> DCTP + Flavodoxin (oxidized) - obsolete + H2O  (cytosol)
   Genes: k141_20_10 or (k141_20_10 and k141_20_9)
   MetaNetX MNXR104077

40. Ribonucleoside-diphosphate reductase (CDP) (RNDR3), EC 1.17.4.1
   CDP + Reduced thioredoxin -> DCDP + H2O + Oxidized thioredoxin  (cytosol)
   Genes: k141_55_5 or k141_57_58 or (k141_55_3 and k141_55_5) or (k141_55_3 and k141_55_5 and k141_55_6)
   KEGG R02024; MetaNetX MNXR104064

41. Ribonucleoside-diphosphate reductase (CDP) (glutaredoxin) (RNDR3b)
   CDP + Glutaredoxin (reduced) -> DCDP + Glutaredoxin (oxidized) + H2O  (cytosol)
   Genes: k141_55_3 and k141_55_5
   MetaNetX MNXR104065

42. Deoxyadenylate kinase (DADK), EC 2.7.4.11, 2.7.4.13, 2.7.4.3
   ATP + DAMP <-> ADP + DADP  (cytosol)
   Genes: k141_17_48
   Rhea 23100, 23101; KEGG R01547; MetaNetX MNXR96117

43. Nucleoside-diphosphate kinase (ATP:dADP) (NDPK8), EC 2.7.4.6
   ATP + DADP <-> ADP + DATP  (cytosol)
   Genes: k141_17_48
   Rhea 27674, 27675; KEGG R01137; MetaNetX MNXR101940

44. DATP amine hydrolysis (spontaneous) (DATPHs)
   DATP + H2O + H+ -> DITP(4-) + Ammonium  (cytosol)
   Genes: none (spontaneous)
   MetaNetX MNXR97174

45. Nucleoside triphosphate pyrophosphorylase (ditp) (NTPP10), EC 3.6.1.-, 3.6.1.66
   DITP(4-) + H2O -> DIMP C10H12N4O7P + H+ + Diphosphate  (cytosol)
   Genes: k141_30_25 or k141_48_119
   Rhea 28342, 28343; KEGG R03531; MetaNetX MNXR102050

46. 5'-nucleotidase (dIMP) (NTD12)
   DIMP C10H12N4O7P + H2O -> Deoxyinosine + Phosphate  (cytosol)
   Rhea 29383, 29384; MetaNetX MNXR102031

47. Diguanylate cyclase (DGUNC)
   2 GTP -> Cyclic diguanosine monophosphate + 2 Diphosphate  (cytosol)
   Genes: k141_44_110 or k141_44_111 or k141_49_13 or k141_49_19
   MetaNetX MNXR97353

48. GTP diphosphohydrolase (GTPH1), EC 3.6.1.5
   GTP + 2 H2O -> GMP + 2 H+ + 2 Phosphate  (cytosol)
   Genes: k141_11_6
   MetaNetX MNXR100458

49. Guanylate kinase (GMP:ATP) (GK1), EC 2.7.4.8
   ATP + GMP <-> ADP + GDP  (cytosol)
   Genes: k141_13_58
   Rhea 20780, 20781; KEGG R00332; MetaNetX MNXR100144

50. GTP amine hydrolysis (spontaneous) (GTPHs)
   GTP + H2O + H+ -> Ammonium + XTP  (cytosol)
   Genes: none (spontaneous)
   MetaNetX MNXR100459

51. Nucleoside triphosphate pyrophosphorylase (xtp) (NTPP11), EC 3.6.1.-, 3.6.1.66
   H2O + XTP -> H+ + Diphosphate + Xanthosine 5'-phosphate  (cytosol)
   Genes: k141_30_25 or k141_48_119
   Rhea 28610, 28611; KEGG R02720; MetaNetX MNXR102051

52. Guanine deaminase (GUAD), EC 3.5.4.3
   Guanine + H2O + H+ -> Ammonium + Xanthine  (cytosol)
   Genes: k141_14_6
   Rhea 14665, 14666; KEGG R01676; MetaNetX MNXR100464

53. Xanthine phosphoribosyltransferase (XPPT), EC 2.4.2.22, 2.4.2.8
   5-Phospho-alpha-D-ribose 1-diphosphate + Xanthine -> Diphosphate + Xanthosine 5'-phosphate  (cytosol)
   Genes: k141_17_126 or k141_48_78
   Rhea 10800, 10801; KEGG R02142; MetaNetX MNXR105243

54. Guanine phosphoribosyltransferase (GUAPRT), EC 2.4.2.22, 2.4.2.7, 2.4.2.8
   Guanine + 5-Phospho-alpha-D-ribose 1-diphosphate -> GMP + Diphosphate  (cytosol)
   Genes: k141_17_126 or k141_7_30
   Rhea 25424, 25425; KEGG R01229; MetaNetX MNXR100409

55. Inosine hydrolase (INSH), EC 3.2.2.1, 3.2.2.2, 3.2.2.8
   H2O + Inosine -> Hypoxanthine + D-Ribose  (cytosol)
   Genes: k141_24_9 or k141_44_119
   Rhea 16657, 16658; KEGG R01770; MetaNetX MNXR100844

56. Linear diguanylate phosphodiesterase (LDGUNPD)
   5-Phosphoguanylyl(3->5)guanosine + H2O -> 2 GMP + H+  (cytosol)
   MetaNetX MNXR101036

57. Nucleoside-diphosphate kinase (ATP:GDP) (NDPK1), EC 2.7.4.6
   ATP + GDP <-> ADP + GTP  (cytosol)
   Genes: k141_17_48
   Rhea 27686, 27687; KEGG R00330; MetaNetX MNXR96119

58. Nucleoside-diphosphate kinase (ATP:UDP) (NDPK2), EC 2.7.4.6
   ATP + UDP <-> ADP + UTP  (cytosol)
   Genes: k141_17_48
   Rhea 25098, 25099; KEGG R00156; MetaNetX MNXR101935

59. Nucleoside triphosphate pyrophosphorylase (utp) (NTPP8), EC 3.6.1.8, 3.6.1.9
   H2O + UTP -> H+ + Diphosphate + UMP  (cytosol)
   Genes: k141_30_25 or k141_48_119
   Rhea 29395, 29396; KEGG R00662; MetaNetX MNXR102055

60. Ribonucleoside triphosphate reductase  UTP (RNTR4), EC 1.17.4.2
   Reduced thioredoxin + UTP -> DUTP + H2O + Oxidized thioredoxin  (cytosol)
   Genes: k141_20_10 or k141_57_58 or (k141_20_10 and k141_20_9)
   KEGG R02023; MetaNetX MNXR104079

61. Ribonucleoside-triphosphate reductase (UTP) (flavodoxin) (RNTR4c)
   Flavodoxin (reduced) - obsolete + UTP -> DUTP + Flavodoxin (oxidized) - obsolete + H2O  (cytosol)
   Genes: k141_20_10 or (k141_20_10 and k141_20_9)
   MetaNetX MNXR104080

62. Nicotinate-nucleotide adenylyltransferase (NNATr), EC 2.7.7.1, 2.7.7.18
   ATP + H+ + Nicotinate D-ribonucleotide <-> Deamino-NAD+ + Diphosphate  (cytosol)
   Genes: k141_8_34
   Rhea 22860, 22861; KEGG R03005; MetaNetX MNXR101978

63. Nucleoside-triphosphatase (GTP) (NTP3), EC 3.6.1.15, 3.6.1.5, 3.6.5.1, 3.6.5.2, 3.6.5.3, 3.6.5.4, 3.6.5.5, 3.6.5.6
   GTP + H2O -> GDP + H+ + Phosphate  (cytosol)
   Genes: k141_17_62 or k141_28_35 or k141_8_103 or (k141_8_102 and k141_8_103)
   Rhea 19669, 19670; KEGG R00335; MetaNetX MNXR102043

64. Nucleoside triphosphate pyrophosphorylase (gtp) (NTPP2), EC 3.6.1.-, 3.6.1.8, 3.6.1.9
   GTP + H2O -> GMP + H+ + Diphosphate  (cytosol)
   Genes: k141_30_25 or k141_48_119 or k141_55_5
   Rhea 29391, 29392; KEGG R00426; MetaNetX MNXR102052

65. Nucleoside triphosphate tripolyhydrolase (NTPTP2)
   GTP + H2O -> Guanosine + Inorganic triphosphate  (cytosol)
   Genes: k141_8_154
   Rhea 30559, 30560; MetaNetX MNXR102058

66. Pyruvate kinase(2) (PYK2), EC 2.7.1.40
   H+ + Phosphoenolpyruvate + UDP -> Pyruvate + UTP  (cytosol)
   Genes: k141_66_11
   KEGG R00659; MetaNetX MNXR103372

67. Pyruvate kinase(3) (PYK3), EC 2.7.1.40
   GDP + H+ + Phosphoenolpyruvate -> GTP + Pyruvate  (cytosol)
   Genes: k141_66_11
   Rhea 30295, 30296; KEGG R00430; MetaNetX MNXR100460

68. Ribonucleoside-diphosphate reductase (ADP) (RNDR1), EC 1.17.4.1
   ADP + Reduced thioredoxin -> DADP + H2O + Oxidized thioredoxin  (cytosol)
   Genes: k141_55_5 or k141_57_58 or (k141_55_3 and k141_55_5) or (k141_55_3 and k141_55_5 and k141_55_6)
   KEGG R02017; MetaNetX MNXR104060

69. Ribonucleoside-diphosphate reductase (ADP) (glutaredoxin) (RNDR1b)
   ADP + Glutaredoxin (reduced) -> DADP + Glutaredoxin (oxidized) + H2O  (cytosol)
   Genes: k141_55_3 and k141_55_5
   MetaNetX MNXR104061

70. Ribonucleoside-diphosphate reductase (GDP) (RNDR2), EC 1.17.4.1
   GDP + Reduced thioredoxin -> DGDP + H2O + Oxidized thioredoxin  (cytosol)
   Genes: k141_55_5 or k141_57_58 or (k141_55_3 and k141_55_5) or (k141_55_3 and k141_55_5 and k141_55_6)
   KEGG R02019; MetaNetX MNXR104062

71. Deoxyguanylate kinase (dGMP:ATP) (DGK1), EC 2.7.4.12, 2.7.4.13, 2.7.4.8
   ATP + DGMP <-> ADP + DGDP  (cytosol)
   Genes: k141_13_58
   Rhea 12697, 12698; KEGG R02090; MetaNetX MNXR97320

72. Nucleoside-diphosphate kinase (ATP:dGDP) (NDPK5), EC 2.7.4.6
   ATP + DGDP <-> ADP + DGTP  (cytosol)
   Genes: k141_17_48
   Rhea 27690, 27691; KEGG R01857; MetaNetX MNXR96118

73. Nucleoside triphosphate pyrophosphorylase (dgtp) (NTPP1), EC 3.6.1.-, 3.6.1.19, 3.6.1.9
   DGTP + H2O -> DGMP + H+ + Diphosphate  (cytosol)
   Genes: k141_30_25 or k141_48_119
   Rhea 28362, 28363; KEGG R01855; MetaNetX MNXR102049

74. Nucleoside triphosphate tripolyhydrolase (NTPTP1), EC 3.1.5.1
   DGTP + H2O -> Deoxyguanosine + Inorganic triphosphate  (cytosol)
   Genes: k141_8_154
   Rhea 15193, 15194; KEGG R01856; MetaNetX MNXR102057

75. Ribonucleoside-diphosphate reductase (GDP) (glutaredoxin) (RNDR2b)
   GDP + Glutaredoxin (reduced) -> DGDP + Glutaredoxin (oxidized) + H2O  (cytosol)
   Genes: k141_55_3 and k141_55_5
   MetaNetX MNXR104063

76. Ribonucleoside-diphosphate reductase (UDP) (RNDR4), EC 1.17.4.1
   Reduced thioredoxin + UDP -> DUDP + H2O + Oxidized thioredoxin  (cytosol)
   Genes: k141_55_5 or k141_57_58 or (k141_55_3 and k141_55_5) or (k141_55_3 and k141_55_5 and k141_55_6)
   KEGG R02018; MetaNetX MNXR104066

77. Ribonucleoside-diphosphate reductase (UDP) (glutaredoxin) (RNDR4b)
   Glutaredoxin (reduced) + UDP -> DUDP + Glutaredoxin (oxidized) + H2O  (cytosol)
   Genes: k141_55_3 and k141_55_5
   MetaNetX MNXR104067

78. Ribonucleoside triphosphate reductase  ATP (RNTR1), EC 1.17.4.2
   ATP + Reduced thioredoxin -> DATP + H2O + Oxidized thioredoxin  (cytosol)
   Genes: k141_20_10 or k141_57_58 or (k141_20_10 and k141_20_9)
   KEGG R02014; MetaNetX MNXR104070

79. Ribonucleoside-triphosphate reductase (ATP) (flavodoxin) (RNTR1c)
   ATP + Flavodoxin (reduced) - obsolete -> DATP + Flavodoxin (oxidized) - obsolete + H2O  (cytosol)
   Genes: k141_20_10 or (k141_20_10 and k141_20_9)
   MetaNetX MNXR104071

80. Ribonucleoside triphosphate reductase  GTP (RNTR2), EC 1.17.4.2
   GTP + Reduced thioredoxin -> DGTP + H2O + Oxidized thioredoxin  (cytosol)
   Genes: k141_20_10 or k141_57_58 or (k141_20_10 and k141_20_9)
   KEGG R02020; MetaNetX MNXR104073

81. Ribonucleoside-triphosphate reductase (GTP) (flavodoxin) (RNTR2c)
   Flavodoxin (reduced) - obsolete + GTP -> DGTP + Flavodoxin (oxidized) - obsolete + H2O  (cytosol)
   Genes: k141_20_10 or (k141_20_10 and k141_20_9)
   MetaNetX MNXR104074

82. Thymidine kinase (ATP:thymidine) (TMDK1), EC 2.7.1.145, 2.7.1.21
   ATP + Thymidine -> ADP + DTMP + H+  (cytosol)
   Genes: k141_65_58
   Rhea 19129, 19130; KEGG R01567; MetaNetX MNXR104885

83. Xanthosine hydrolase (XTSNH), EC 3.2.2.1
   H2O + Xanthosine -> D-Ribose + Xanthine  (cytosol)
   Genes: k141_24_9
   Rhea 27994, 27995; KEGG R02143; MetaNetX MNXR105245

Genes: k141_68_42, k141_17_48, k141_48_64, k141_53_26, k141_66_12, k141_17_126, k141_7_30, k141_17_97, k141_14_6, k141_67_10, k141_7_22, k141_14_2, k141_13_58, k141_44_110, k141_44_111, k141_49_13, k141_49_19, k141_65_58, k141_23_14, k141_11_7, k141_30_25, k141_48_119, k141_11_6, k141_24_9, k141_44_119, k141_8_34, k141_17_62, k141_28_35, k141_8_103, k141_8_102, k141_30_24, k141_55_5, k141_68_37, k141_8_154, k141_66_11, k141_57_58, k141_55_3, k141_55_6, k141_20_10, k141_20_9, k141_17_109, k141_5_22, k141_29_15, k141_48_78